A KEGG organism pathway
Organism: Esox lucius (northern pike) (Eukaryotes > Animals > Fishes > other Teleostei)
Genes are placed on KEGG's reference pathway by orthology. The organism may not use every step.

[Reaction sequence 1]
1. Acetyl-[acyl-carrier protein] + Malonyl-[acyl-carrier protein] => Acetoacetyl-[acp]. Acetyl-[acyl-carrier protein] + Malonyl-[acyl-carrier protein] <=> Acetoacetyl-[acp] + CO2 + Acyl-carrier protein (R04355, EC 2.3.1.179, 2.3.1.85). Catalysed by fatty acid synthase, animal type: fasn (105021150); 3-oxoacyl-[acyl-carrier-protein] synthase II: oxsm (105012552).
2. Acetoacetyl-[acp] => (3R)-3-Hydroxybutanoyl-[acyl-carrier protein]. (3R)-3-Hydroxybutanoyl-[acyl-carrier protein] + NADP+ <=> Acetoacetyl-[acp] + NADPH + H+ (R04533, EC 2.3.1.85, 1.1.1.-). Catalysed by fatty acid synthase, animal type: fasn; carbonyl reductase 4 / 3-oxoacyl-[acyl-carrier protein] reductase beta subunit: cbr4 (105011811).
3. (3R)-3-Hydroxybutanoyl-[acyl-carrier protein] => But-2-enoyl-[acyl-carrier protein]. (3R)-3-Hydroxybutanoyl-[acyl-carrier protein] <=> But-2-enoyl-[acyl-carrier protein] + H2O (R04428, EC 2.3.1.85, 4.2.1.-). Catalysed by fatty acid synthase, animal type: fasn; 3-hydroxyacyl-thioester dehydratase, animal type: htd2 (114828651).
4. But-2-enoyl-[acyl-carrier protein] => Butyryl-[acp]. Butyryl-[acp] + NADP+ <=> But-2-enoyl-[acyl-carrier protein] + NADPH + H+ (R04430, EC 2.3.1.85, 1.3.1.-). Catalysed by fatty acid synthase, animal type: fasn; mitochondrial enoyl-[acyl-carrier protein] reductase / trans-2-enoyl-CoA reductase: 105017915, mecr (105027165).
5. Butyryl-[acp] + Malonyl-[acyl-carrier protein] => 3-Oxohexanoyl-[acp]. Butyryl-[acp] + Malonyl-[acyl-carrier protein] <=> 3-Oxohexanoyl-[acp] + CO2 + Acyl-carrier protein (R04952, EC 2.3.1.179, 2.3.1.85). Catalysed by fatty acid synthase, animal type: fasn; 3-oxoacyl-[acyl-carrier-protein] synthase II: oxsm.
6. 3-Oxohexanoyl-[acp] => (3R)-3-Hydroxyhexanoyl-[acyl-carrier protein]. (3R)-3-Hydroxyhexanoyl-[acyl-carrier protein] + NADP+ <=> 3-Oxohexanoyl-[acp] + NADPH + H+ (R04953, EC 2.3.1.85, 1.1.1.-). Catalysed by fatty acid synthase, animal type: fasn; carbonyl reductase 4 / 3-oxoacyl-[acyl-carrier protein] reductase beta subunit: cbr4.
7. (3R)-3-Hydroxyhexanoyl-[acyl-carrier protein] => trans-Hex-2-enoyl-[acp]. (3R)-3-Hydroxyhexanoyl-[acyl-carrier protein] <=> trans-Hex-2-enoyl-[acp] + H2O (R04954, EC 2.3.1.85, 4.2.1.-). Catalysed by fatty acid synthase, animal type: fasn; 3-hydroxyacyl-thioester dehydratase, animal type: htd2.
8. trans-Hex-2-enoyl-[acp] => Hexanoyl-[acp]. Hexanoyl-[acp] + NADP+ <=> trans-Hex-2-enoyl-[acp] + NADPH + H+ (R04956, EC 2.3.1.85, 1.3.1.-). Catalysed by fatty acid synthase, animal type: fasn; mitochondrial enoyl-[acyl-carrier protein] reductase / trans-2-enoyl-CoA reductase: 105017915, mecr.
9. Hexanoyl-[acp] + Malonyl-[acyl-carrier protein] => 3-Oxooctanoyl-[acp]. Hexanoyl-[acp] + Malonyl-[acyl-carrier protein] <=> 3-Oxooctanoyl-[acp] + CO2 + Acyl-carrier protein (R04957, EC 2.3.1.179, 2.3.1.85). Catalysed by fatty acid synthase, animal type: fasn; 3-oxoacyl-[acyl-carrier-protein] synthase II: oxsm.
10. 3-Oxooctanoyl-[acp] => (3R)-3-Hydroxyoctanoyl-[acyl-carrier protein]. (3R)-3-Hydroxyoctanoyl-[acyl-carrier protein] + NADP+ <=> 3-Oxooctanoyl-[acp] + NADPH + H+ (R04536, EC 2.3.1.85, 1.1.1.-). Catalysed by fatty acid synthase, animal type: fasn; carbonyl reductase 4 / 3-oxoacyl-[acyl-carrier protein] reductase beta subunit: cbr4.
11. (3R)-3-Hydroxyoctanoyl-[acyl-carrier protein] => trans-Oct-2-enoyl-[acp]. (3R)-3-Hydroxyoctanoyl-[acyl-carrier protein] <=> trans-Oct-2-enoyl-[acp] + H2O (R04537, EC 2.3.1.85, 4.2.1.-). Catalysed by fatty acid synthase, animal type: fasn; 3-hydroxyacyl-thioester dehydratase, animal type: htd2.
12. trans-Oct-2-enoyl-[acp] => Octanoyl-[acp]. Octanoyl-[acp] + NADP+ <=> trans-Oct-2-enoyl-[acp] + NADPH + H+ (R04959, EC 2.3.1.85, 1.3.1.-). Catalysed by fatty acid synthase, animal type: fasn; mitochondrial enoyl-[acyl-carrier protein] reductase / trans-2-enoyl-CoA reductase: 105017915, mecr.
13. Octanoyl-[acp] + Malonyl-[acyl-carrier protein] => 3-Oxodecanoyl-[acp]. Octanoyl-[acp] + Malonyl-[acyl-carrier protein] <=> 3-Oxodecanoyl-[acp] + CO2 + Acyl-carrier protein (R04960, EC 2.3.1.179, 2.3.1.85). Catalysed by fatty acid synthase, animal type: fasn; 3-oxoacyl-[acyl-carrier-protein] synthase II: oxsm.
14. 3-Oxodecanoyl-[acp] => (3R)-3-Hydroxydecanoyl-[acyl-carrier protein]. (3R)-3-Hydroxydecanoyl-[acyl-carrier protein] + NADP+ <=> 3-Oxodecanoyl-[acp] + NADPH (R04534, EC 2.3.1.85, 1.1.1.-). Catalysed by fatty acid synthase, animal type: fasn; carbonyl reductase 4 / 3-oxoacyl-[acyl-carrier protein] reductase beta subunit: cbr4.
15. (3R)-3-Hydroxydecanoyl-[acyl-carrier protein] => trans-Dec-2-enoyl-[acp]. (3R)-3-Hydroxydecanoyl-[acyl-carrier protein] <=> trans-Dec-2-enoyl-[acp] + H2O (R04535, EC 2.3.1.85, 4.2.1.-). Catalysed by fatty acid synthase, animal type: fasn; 3-hydroxyacyl-thioester dehydratase, animal type: htd2.
16. trans-Dec-2-enoyl-[acp] => Decanoyl-[acp]. Decanoyl-[acp] + NADP+ <=> trans-Dec-2-enoyl-[acp] + NADPH + H+ (R04962, EC 2.3.1.85, 1.3.1.-). Catalysed by fatty acid synthase, animal type: fasn; mitochondrial enoyl-[acyl-carrier protein] reductase / trans-2-enoyl-CoA reductase: 105017915, mecr.
17. Decanoyl-[acp] + Malonyl-[acyl-carrier protein] => 3-Oxododecanoyl-[acp]. Decanoyl-[acp] + Malonyl-[acyl-carrier protein] <=> 3-Oxododecanoyl-[acp] + CO2 + Acyl-carrier protein (R04963, EC 2.3.1.179, 2.3.1.85). Catalysed by fatty acid synthase, animal type: fasn; 3-oxoacyl-[acyl-carrier-protein] synthase II: oxsm.
18. 3-Oxododecanoyl-[acp] => (3R)-3-Hydroxydodecanoyl-[acyl-carrier protein]. (3R)-3-Hydroxydodecanoyl-[acyl-carrier protein] + NADP+ <=> 3-Oxododecanoyl-[acp] + NADPH + H+ (R04964, EC 2.3.1.85, 1.1.1.-). Catalysed by fatty acid synthase, animal type: fasn; carbonyl reductase 4 / 3-oxoacyl-[acyl-carrier protein] reductase beta subunit: cbr4.
19. (3R)-3-Hydroxydodecanoyl-[acyl-carrier protein] => trans-Dodec-2-enoyl-[acp]. (3R)-3-Hydroxydodecanoyl-[acyl-carrier protein] <=> trans-Dodec-2-enoyl-[acp] + H2O (R04965, EC 2.3.1.85, 4.2.1.-). Catalysed by fatty acid synthase, animal type: fasn; 3-hydroxyacyl-thioester dehydratase, animal type: htd2.
20. trans-Dodec-2-enoyl-[acp] => Dodecanoyl-[acyl-carrier protein]. Dodecanoyl-[acyl-carrier protein] + NADP+ <=> trans-Dodec-2-enoyl-[acp] + NADPH + H+ (R04725, EC 2.3.1.85, 1.3.1.-). Catalysed by fatty acid synthase, animal type: fasn; mitochondrial enoyl-[acyl-carrier protein] reductase / trans-2-enoyl-CoA reductase: 105017915, mecr.
21. Dodecanoyl-[acyl-carrier protein] + Malonyl-[acyl-carrier protein] => 3-Oxotetradecanoyl-[acp]. Dodecanoyl-[acyl-carrier protein] + Malonyl-[acyl-carrier protein] <=> 3-Oxotetradecanoyl-[acp] + CO2 + Acyl-carrier protein (R04726, EC 2.3.1.179, 2.3.1.85). Catalysed by fatty acid synthase, animal type: fasn; 3-oxoacyl-[acyl-carrier-protein] synthase II: oxsm.
22. 3-Oxotetradecanoyl-[acp] => (3R)-3-Hydroxytetradecanoyl-[acyl-carrier protein]. (3R)-3-Hydroxytetradecanoyl-[acyl-carrier protein] + NADP+ <=> 3-Oxotetradecanoyl-[acp] + NADPH + H+ (R04566, EC 2.3.1.85, 1.1.1.-). Catalysed by fatty acid synthase, animal type: fasn; carbonyl reductase 4 / 3-oxoacyl-[acyl-carrier protein] reductase beta subunit: cbr4.
23. (3R)-3-Hydroxytetradecanoyl-[acyl-carrier protein] => trans-Tetradec-2-enoyl-[acp]. (3R)-3-Hydroxytetradecanoyl-[acyl-carrier protein] <=> trans-Tetradec-2-enoyl-[acp] + H2O (R04568, EC 2.3.1.85, 4.2.1.-). Catalysed by fatty acid synthase, animal type: fasn; 3-hydroxyacyl-thioester dehydratase, animal type: htd2.
24. trans-Tetradec-2-enoyl-[acp] => Tetradecanoyl-[acp]. Tetradecanoyl-[acp] + NADP+ <=> trans-Tetradec-2-enoyl-[acp] + NADPH + H+ (R04967, EC 2.3.1.85, 1.3.1.-). Catalysed by fatty acid synthase, animal type: fasn; mitochondrial enoyl-[acyl-carrier protein] reductase / trans-2-enoyl-CoA reductase: 105017915, mecr.
25. Tetradecanoyl-[acp] + Malonyl-[acyl-carrier protein] => 3-Oxohexadecanoyl-[acp]. Tetradecanoyl-[acp] + Malonyl-[acyl-carrier protein] <=> 3-Oxohexadecanoyl-[acp] + CO2 + Acyl-carrier protein (R04968, EC 2.3.1.179, 2.3.1.85). Catalysed by fatty acid synthase, animal type: fasn; 3-oxoacyl-[acyl-carrier-protein] synthase II: oxsm.
26. 3-Oxohexadecanoyl-[acp] => (3R)-3-Hydroxypalmitoyl-[acyl-carrier protein]. (3R)-3-Hydroxypalmitoyl-[acyl-carrier protein] + NADP+ <=> 3-Oxohexadecanoyl-[acp] + NADPH + H+ (R04543, EC 2.3.1.85, 1.1.1.-). Catalysed by fatty acid synthase, animal type: fasn; carbonyl reductase 4 / 3-oxoacyl-[acyl-carrier protein] reductase beta subunit: cbr4.
27. (3R)-3-Hydroxypalmitoyl-[acyl-carrier protein] => trans-Hexadec-2-enoyl-[acp]. (3R)-3-Hydroxypalmitoyl-[acyl-carrier protein] <=> trans-Hexadec-2-enoyl-[acp] + H2O (R04544, EC 2.3.1.85, 4.2.1.-). Catalysed by fatty acid synthase, animal type: fasn; 3-hydroxyacyl-thioester dehydratase, animal type: htd2.
28. trans-Hexadec-2-enoyl-[acp] => Hexadecanoyl-[acp]. Hexadecanoyl-[acp] + NADP+ <=> trans-Hexadec-2-enoyl-[acp] + NADPH + H+ (R04970, EC 2.3.1.85, 1.3.1.-). Catalysed by fatty acid synthase, animal type: fasn; mitochondrial enoyl-[acyl-carrier protein] reductase / trans-2-enoyl-CoA reductase: 105017915, mecr.

[Reaction sequence 2]
1. Palmitoyl-CoA => trans-Hexadec-2-enoyl-CoA. Palmitoyl-CoA + FAD <=> trans-Hexadec-2-enoyl-CoA + FADH2 (R01279, EC 1.3.3.6, 1.3.8.7, 1.3.8.8, 1.3.8.9). Catalysed by acyl-CoA oxidase: acox1 (105021629), acox3 (105027197); acyl-CoA dehydrogenase: acadm (105006063); long-chain-acyl-CoA dehydrogenase: acadl (105023135); very long chain acyl-CoA dehydrogenase: acadvl (105010800).
2. trans-Hexadec-2-enoyl-CoA <=> (S)-3-Hydroxyhexadecanoyl-CoA. (S)-3-Hydroxyhexadecanoyl-CoA <=> trans-Hexadec-2-enoyl-CoA + H2O (R04738, EC 4.2.1.17). Catalysed by enoyl-CoA hydratase: echs1 (105010688); enoyl-CoA hydratase / 3-hydroxyacyl-CoA dehydrogenase / 3,2-trans-enoyl-CoA isomerase: ehhadh (105029884); enoyl-CoA hydratase / long-chain 3-hydroxyacyl-CoA dehydrogenase: hadhab (105026863).
3. (S)-3-Hydroxyhexadecanoyl-CoA <=> 3-Oxopalmitoyl-CoA. (S)-3-Hydroxyhexadecanoyl-CoA + NAD+ <=> 3-Oxopalmitoyl-CoA + NADH + H+ (R04737, EC 1.1.1.211, 1.1.1.35). Catalysed by 3-hydroxyacyl-CoA dehydrogenase: hadh (105020990); enoyl-CoA hydratase / 3-hydroxyacyl-CoA dehydrogenase / 3,2-trans-enoyl-CoA isomerase: ehhadh; enoyl-CoA hydratase / long-chain 3-hydroxyacyl-CoA dehydrogenase: hadhab.
4. 3-Oxopalmitoyl-CoA <=> Tetradecanoyl-CoA + Acetyl-CoA. Tetradecanoyl-CoA + Acetyl-CoA <=> CoA + 3-Oxopalmitoyl-CoA (R03991, EC 2.3.1.16). Catalysed by acetyl-CoA acyltransferase 2: acaa2 (105014304); acetyl-CoA acyltransferase: hadhb (105018050); acetyl-CoA acyltransferase 1: acaa1 (105007694).
5. Tetradecanoyl-CoA => trans-Tetradec-2-enoyl-CoA. Tetradecanoyl-CoA + FAD <=> trans-Tetradec-2-enoyl-CoA + FADH2 (R03990, EC 1.3.3.6, 1.3.8.7, 1.3.8.8, 1.3.8.9). Catalysed by acyl-CoA oxidase: acox1, acox3; acyl-CoA dehydrogenase: acadm; long-chain-acyl-CoA dehydrogenase: acadl; very long chain acyl-CoA dehydrogenase: acadvl.
6. trans-Tetradec-2-enoyl-CoA <=> (S)-3-Hydroxytetradecanoyl-CoA. (S)-3-Hydroxytetradecanoyl-CoA <=> trans-Tetradec-2-enoyl-CoA + H2O (R04740, EC 4.2.1.17). Catalysed by enoyl-CoA hydratase: echs1; enoyl-CoA hydratase / 3-hydroxyacyl-CoA dehydrogenase / 3,2-trans-enoyl-CoA isomerase: ehhadh; enoyl-CoA hydratase / long-chain 3-hydroxyacyl-CoA dehydrogenase: hadhab.
7. (S)-3-Hydroxytetradecanoyl-CoA <=> 3-Oxotetradecanoyl-CoA. (S)-3-Hydroxytetradecanoyl-CoA + NAD+ <=> 3-Oxotetradecanoyl-CoA + NADH (R04739, EC 1.1.1.211, 1.1.1.35). Catalysed by 3-hydroxyacyl-CoA dehydrogenase: hadh; enoyl-CoA hydratase / 3-hydroxyacyl-CoA dehydrogenase / 3,2-trans-enoyl-CoA isomerase: ehhadh; enoyl-CoA hydratase / long-chain 3-hydroxyacyl-CoA dehydrogenase: hadhab.
8. 3-Oxotetradecanoyl-CoA <=> Lauroyl-CoA + Acetyl-CoA. Lauroyl-CoA + Acetyl-CoA <=> CoA + 3-Oxotetradecanoyl-CoA (R03858, EC 2.3.1.16). Catalysed by acetyl-CoA acyltransferase 2: acaa2; acetyl-CoA acyltransferase: hadhb; acetyl-CoA acyltransferase 1: acaa1.
9. Lauroyl-CoA => 2-trans-Dodecenoyl-CoA. Lauroyl-CoA + FAD <=> 2-trans-Dodecenoyl-CoA + FADH2 (R03857, EC 1.3.3.6, 1.3.8.7, 1.3.8.8). Catalysed by acyl-CoA oxidase: acox1, acox3; acyl-CoA dehydrogenase: acadm; long-chain-acyl-CoA dehydrogenase: acadl.
10. 2-trans-Dodecenoyl-CoA <=> (S)-3-Hydroxydodecanoyl-CoA. (S)-3-Hydroxydodecanoyl-CoA <=> 2-trans-Dodecenoyl-CoA + H2O (R04170, EC 4.2.1.17). Catalysed by enoyl-CoA hydratase: echs1; enoyl-CoA hydratase / 3-hydroxyacyl-CoA dehydrogenase / 3,2-trans-enoyl-CoA isomerase: ehhadh; enoyl-CoA hydratase / long-chain 3-hydroxyacyl-CoA dehydrogenase: hadhab.
11. (S)-3-Hydroxydodecanoyl-CoA <=> 3-Oxododecanoyl-CoA. (S)-3-Hydroxydodecanoyl-CoA + NAD+ <=> 3-Oxododecanoyl-CoA + NADH + H+ (R04741, EC 1.1.1.211, 1.1.1.35). Catalysed by 3-hydroxyacyl-CoA dehydrogenase: hadh; enoyl-CoA hydratase / 3-hydroxyacyl-CoA dehydrogenase / 3,2-trans-enoyl-CoA isomerase: ehhadh; enoyl-CoA hydratase / long-chain 3-hydroxyacyl-CoA dehydrogenase: hadhab.
12. 3-Oxododecanoyl-CoA <=> Decanoyl-CoA + Acetyl-CoA. Decanoyl-CoA + Acetyl-CoA <=> CoA + 3-Oxododecanoyl-CoA (R04742, EC 2.3.1.16). Catalysed by acetyl-CoA acyltransferase 2: acaa2; acetyl-CoA acyltransferase: hadhb; acetyl-CoA acyltransferase 1: acaa1.
13. Decanoyl-CoA => trans-Dec-2-enoyl-CoA. Decanoyl-CoA + FAD <=> trans-Dec-2-enoyl-CoA + FADH2 (R04754, EC 1.3.3.6, 1.3.8.7, 1.3.8.8). Catalysed by acyl-CoA oxidase: acox1, acox3; acyl-CoA dehydrogenase: acadm; long-chain-acyl-CoA dehydrogenase: acadl.
14. trans-Dec-2-enoyl-CoA <=> (S)-Hydroxydecanoyl-CoA. (S)-Hydroxydecanoyl-CoA <=> trans-Dec-2-enoyl-CoA + H2O (R04744, EC 4.2.1.17). Catalysed by enoyl-CoA hydratase: echs1; enoyl-CoA hydratase / 3-hydroxyacyl-CoA dehydrogenase / 3,2-trans-enoyl-CoA isomerase: ehhadh; enoyl-CoA hydratase / long-chain 3-hydroxyacyl-CoA dehydrogenase: hadhab.
15. (S)-Hydroxydecanoyl-CoA <=> 3-Oxodecanoyl-CoA. (S)-Hydroxydecanoyl-CoA + NAD+ <=> 3-Oxodecanoyl-CoA + NADH + H+ (R04743, EC 1.1.1.211, 1.1.1.35). Catalysed by 3-hydroxyacyl-CoA dehydrogenase: hadh; enoyl-CoA hydratase / 3-hydroxyacyl-CoA dehydrogenase / 3,2-trans-enoyl-CoA isomerase: ehhadh; enoyl-CoA hydratase / long-chain 3-hydroxyacyl-CoA dehydrogenase: hadhab.
16. 3-Oxodecanoyl-CoA <=> Octanoyl-CoA + Acetyl-CoA. Octanoyl-CoA + Acetyl-CoA <=> CoA + 3-Oxodecanoyl-CoA (R03778, EC 2.3.1.16). Catalysed by acetyl-CoA acyltransferase 2: acaa2; acetyl-CoA acyltransferase: hadhb; acetyl-CoA acyltransferase 1: acaa1.
17. Octanoyl-CoA => trans-Oct-2-enoyl-CoA. Octanoyl-CoA + FAD <=> trans-Oct-2-enoyl-CoA + FADH2 (R03777, EC 1.3.3.6, 1.3.8.7, 1.3.8.8). Catalysed by acyl-CoA oxidase: acox1, acox3; acyl-CoA dehydrogenase: acadm; long-chain-acyl-CoA dehydrogenase: acadl.
18. trans-Oct-2-enoyl-CoA <=> (S)-3-Hydroxyoctanoyl-CoA. (S)-3-Hydroxyoctanoyl-CoA <=> trans-Oct-2-enoyl-CoA + H2O (R04746, EC 4.2.1.17). Catalysed by enoyl-CoA hydratase: echs1; enoyl-CoA hydratase / 3-hydroxyacyl-CoA dehydrogenase / 3,2-trans-enoyl-CoA isomerase: ehhadh; enoyl-CoA hydratase / long-chain 3-hydroxyacyl-CoA dehydrogenase: hadhab.
19. (S)-3-Hydroxyoctanoyl-CoA <=> 3-Oxooctanoyl-CoA. (S)-3-Hydroxyoctanoyl-CoA + NAD+ <=> 3-Oxooctanoyl-CoA + NADH + H+ (R04745, EC 1.1.1.211, 1.1.1.35). Catalysed by 3-hydroxyacyl-CoA dehydrogenase: hadh; enoyl-CoA hydratase / 3-hydroxyacyl-CoA dehydrogenase / 3,2-trans-enoyl-CoA isomerase: ehhadh; enoyl-CoA hydratase / long-chain 3-hydroxyacyl-CoA dehydrogenase: hadhab.
20. 3-Oxooctanoyl-CoA <=> Hexanoyl-CoA + Acetyl-CoA. Hexanoyl-CoA + Acetyl-CoA <=> CoA + 3-Oxooctanoyl-CoA (R04747, EC 2.3.1.16). Catalysed by acetyl-CoA acyltransferase 2: acaa2; acetyl-CoA acyltransferase: hadhb; acetyl-CoA acyltransferase 1: acaa1.
21. Hexanoyl-CoA => trans-Hex-2-enoyl-CoA. Hexanoyl-CoA + FAD <=> trans-Hex-2-enoyl-CoA + FADH2 (R04751, EC 1.3.3.6, 1.3.8.1, 1.3.8.5, 1.3.8.7, 1.3.8.8). Catalysed by acyl-CoA oxidase: acox1, acox3; butyryl-CoA dehydrogenase: acads (105015217); acyl-CoA dehydrogenase: acadm; long-chain-acyl-CoA dehydrogenase: acadl; short-chain 2-methylacyl-CoA dehydrogenase: acadsb (105009552).
22. trans-Hex-2-enoyl-CoA <=> (S)-Hydroxyhexanoyl-CoA. (S)-Hydroxyhexanoyl-CoA <=> trans-Hex-2-enoyl-CoA + H2O (R04749, EC 4.2.1.17). Catalysed by enoyl-CoA hydratase: echs1; enoyl-CoA hydratase / 3-hydroxyacyl-CoA dehydrogenase / 3,2-trans-enoyl-CoA isomerase: ehhadh; enoyl-CoA hydratase / long-chain 3-hydroxyacyl-CoA dehydrogenase: hadhab.
23. (S)-Hydroxyhexanoyl-CoA <=> 3-Oxohexanoyl-CoA. (S)-Hydroxyhexanoyl-CoA + NAD+ <=> 3-Oxohexanoyl-CoA + NADH + H+ (R04748, EC 1.1.1.211, 1.1.1.35). Catalysed by 3-hydroxyacyl-CoA dehydrogenase: hadh; enoyl-CoA hydratase / 3-hydroxyacyl-CoA dehydrogenase / 3,2-trans-enoyl-CoA isomerase: ehhadh; enoyl-CoA hydratase / long-chain 3-hydroxyacyl-CoA dehydrogenase: hadhab.
24. 3-Oxohexanoyl-CoA <=> Butanoyl-CoA + Acetyl-CoA. Acetyl-CoA + Butanoyl-CoA <=> CoA + 3-Oxohexanoyl-CoA (R01177, EC 2.3.1.16, 2.3.1.9). Catalysed by acetyl-CoA C-acetyltransferase: acat2 (105017487), acat1 (105030492); acetyl-CoA acyltransferase 2: acaa2; acetyl-CoA acyltransferase: hadhb; acetyl-CoA acyltransferase 1: acaa1.
25. Butanoyl-CoA <=> Crotonoyl-CoA. Butanoyl-CoA + FAD <=> FADH2 + Crotonoyl-CoA (R01175, EC 1.3.3.6, 1.3.8.1, 1.3.8.7). Catalysed by acyl-CoA oxidase: acox1, acox3; butyryl-CoA dehydrogenase: acads; acyl-CoA dehydrogenase: acadm; short-chain 2-methylacyl-CoA dehydrogenase: acadsb.
26. Crotonoyl-CoA <=> (S)-3-Hydroxybutanoyl-CoA. (S)-3-Hydroxybutanoyl-CoA <=> Crotonoyl-CoA + H2O (R03026, EC 4.2.1.17). Catalysed by enoyl-CoA hydratase: echs1; enoyl-CoA hydratase / 3-hydroxyacyl-CoA dehydrogenase / 3,2-trans-enoyl-CoA isomerase: ehhadh; enoyl-CoA hydratase / long-chain 3-hydroxyacyl-CoA dehydrogenase: hadhab.
27. (S)-3-Hydroxybutanoyl-CoA <=> Acetoacetyl-CoA. (S)-3-Hydroxybutanoyl-CoA + NAD+ <=> Acetoacetyl-CoA + NADH + H+ (R01975, EC 1.1.1.35). Catalysed by 3-hydroxyacyl-CoA dehydrogenase: hadh; enoyl-CoA hydratase / 3-hydroxyacyl-CoA dehydrogenase / 3,2-trans-enoyl-CoA isomerase: ehhadh.
28. Acetoacetyl-CoA <=> Acetyl-CoA. 2 Acetyl-CoA <=> CoA + Acetoacetyl-CoA (R00238, EC 2.3.1.16, 2.3.1.9). Catalysed by acetyl-CoA C-acetyltransferase: acat2, acat1; acetyl-CoA acyltransferase 2: acaa2; acetyl-CoA acyltransferase: hadhb; acetyl-CoA acyltransferase 1: acaa1.

[Reaction sequence 3]
1. Acyl-CoA + Acetyl-CoA => 3-Oxoacyl-CoA. Acyl-CoA + Acetyl-CoA <=> CoA + 3-Oxoacyl-CoA (R00391, EC 2.3.1.16). Catalysed by acetyl-CoA acyltransferase 2: acaa2; acetyl-CoA acyltransferase: hadhb.
2. 3-Oxoacyl-CoA => (3S)-3-Hydroxyacyl-CoA. (3S)-3-Hydroxyacyl-CoA + NAD+ <=> 3-Oxoacyl-CoA + NADH + H+ (R01778, EC 1.1.1.211, 1.1.1.35). Catalysed by 3-hydroxyacyl-CoA dehydrogenase: hadh; enoyl-CoA hydratase / long-chain 3-hydroxyacyl-CoA dehydrogenase: hadhab.
3. (3S)-3-Hydroxyacyl-CoA => trans-2,3-Dehydroacyl-CoA. (3S)-3-Hydroxyacyl-CoA <=> trans-2,3-Dehydroacyl-CoA + H2O (R02685, EC 4.2.1.17). Catalysed by enoyl-CoA hydratase: echs1; enoyl-CoA hydratase / long-chain 3-hydroxyacyl-CoA dehydrogenase: hadhab.
4. trans-2,3-Dehydroacyl-CoA => Acyl-CoA. Acyl-CoA + NADP+ <=> trans-2,3-Dehydroacyl-CoA + NADPH + H+ (R07162, EC 1.3.1.38). Catalysed by mitochondrial enoyl-[acyl-carrier protein] reductase / trans-2-enoyl-CoA reductase: 105017915, mecr.
5. From the substrate of step 1: Butanoyl-CoA + Acetyl-CoA <=> 3-Oxohexanoyl-CoA. Reaction R01177 (acat2, acat1, acaa2, hadhb, acaa1), as in step 24 of reaction sequence 2.
6. 3-Oxohexanoyl-CoA <=> (S)-Hydroxyhexanoyl-CoA. Reaction R04748 (hadh, ehhadh, hadhab), as in step 23 of reaction sequence 2.
7. (S)-Hydroxyhexanoyl-CoA <=> trans-Hex-2-enoyl-CoA. Reaction R04749 (echs1, ehhadh, hadhab), as in step 22 of reaction sequence 2.
8. trans-Hex-2-enoyl-CoA => Hexanoyl-CoA. trans-Hex-2-enoyl-CoA + NADPH + H+ <=> Hexanoyl-CoA + NADP+ (R06985, EC 1.3.1.38). Catalysed by mitochondrial enoyl-[acyl-carrier protein] reductase / trans-2-enoyl-CoA reductase: 105017915, mecr.
9. Hexanoyl-CoA + Acetyl-CoA <=> 3-Oxooctanoyl-CoA. Reaction R04747 (acaa2, hadhb, acaa1), as in step 20 of reaction sequence 2.
10. 3-Oxooctanoyl-CoA <=> (S)-3-Hydroxyoctanoyl-CoA. Reaction R04745 (hadh, ehhadh, hadhab), as in step 19 of reaction sequence 2.
11. (S)-3-Hydroxyoctanoyl-CoA <=> trans-Oct-2-enoyl-CoA. Reaction R04746 (echs1, ehhadh, hadhab), as in step 18 of reaction sequence 2.
12. trans-Oct-2-enoyl-CoA => Octanoyl-CoA. Octanoyl-CoA + NADP+ <=> trans-Oct-2-enoyl-CoA + NADPH + H+ (R03776, EC 1.3.1.38). Catalysed by mitochondrial enoyl-[acyl-carrier protein] reductase / trans-2-enoyl-CoA reductase: 105017915, mecr.
13. Octanoyl-CoA + Acetyl-CoA <=> 3-Oxodecanoyl-CoA. Reaction R03778 (acaa2, hadhb, acaa1), as in step 16 of reaction sequence 2.
14. 3-Oxodecanoyl-CoA <=> (S)-Hydroxydecanoyl-CoA. Reaction R04743 (hadh, ehhadh, hadhab), as in step 15 of reaction sequence 2.
15. (S)-Hydroxydecanoyl-CoA <=> trans-Dec-2-enoyl-CoA. Reaction R04744 (echs1, ehhadh, hadhab), as in step 14 of reaction sequence 2.
16. trans-Dec-2-enoyl-CoA => Decanoyl-CoA. Decanoyl-CoA + NADP+ <=> trans-Dec-2-enoyl-CoA + NADPH + H+ (R04753, EC 1.3.1.38). Catalysed by mitochondrial enoyl-[acyl-carrier protein] reductase / trans-2-enoyl-CoA reductase: 105017915, mecr.
17. Decanoyl-CoA + Acetyl-CoA <=> 3-Oxododecanoyl-CoA. Reaction R04742 (acaa2, hadhb, acaa1), as in step 12 of reaction sequence 2.
18. 3-Oxododecanoyl-CoA <=> (S)-3-Hydroxydodecanoyl-CoA. Reaction R04741 (hadh, ehhadh, hadhab), as in step 11 of reaction sequence 2.
19. (S)-3-Hydroxydodecanoyl-CoA <=> 2-trans-Dodecenoyl-CoA. Reaction R04170 (echs1, ehhadh, hadhab), as in step 10 of reaction sequence 2.
20. 2-trans-Dodecenoyl-CoA => Lauroyl-CoA. Lauroyl-CoA + NADP+ <=> 2-trans-Dodecenoyl-CoA + NADPH + H+ (R03856, EC 1.3.1.38). Catalysed by mitochondrial enoyl-[acyl-carrier protein] reductase / trans-2-enoyl-CoA reductase: 105017915, mecr.
21. Lauroyl-CoA + Acetyl-CoA <=> 3-Oxotetradecanoyl-CoA. Reaction R03858 (acaa2, hadhb, acaa1), as in step 8 of reaction sequence 2.
22. 3-Oxotetradecanoyl-CoA <=> (S)-3-Hydroxytetradecanoyl-CoA. Reaction R04739 (hadh, ehhadh, hadhab), as in step 7 of reaction sequence 2.
23. (S)-3-Hydroxytetradecanoyl-CoA <=> trans-Tetradec-2-enoyl-CoA. Reaction R04740 (echs1, ehhadh, hadhab), as in step 6 of reaction sequence 2.
24. trans-Tetradec-2-enoyl-CoA => Tetradecanoyl-CoA. Tetradecanoyl-CoA + NADP+ <=> trans-Tetradec-2-enoyl-CoA + NADPH + H+ (R03989, EC 1.3.1.38). Catalysed by mitochondrial enoyl-[acyl-carrier protein] reductase / trans-2-enoyl-CoA reductase: 105017915, mecr.
25. Tetradecanoyl-CoA + Acetyl-CoA <=> 3-Oxopalmitoyl-CoA. Reaction R03991 (acaa2, hadhb, acaa1), as in step 4 of reaction sequence 2.
26. 3-Oxopalmitoyl-CoA <=> (S)-3-Hydroxyhexadecanoyl-CoA. Reaction R04737 (hadh, ehhadh, hadhab), as in step 3 of reaction sequence 2.
27. (S)-3-Hydroxyhexadecanoyl-CoA <=> trans-Hexadec-2-enoyl-CoA. Reaction R04738 (echs1, ehhadh, hadhab), as in step 2 of reaction sequence 2.
28. trans-Hexadec-2-enoyl-CoA => Palmitoyl-CoA. Palmitoyl-CoA + NADP+ <=> trans-Hexadec-2-enoyl-CoA + NADPH + H+ (R01278, EC 1.3.1.38). Catalysed by mitochondrial enoyl-[acyl-carrier protein] reductase / trans-2-enoyl-CoA reductase: 105017915, mecr.

[Reaction sequence 4]
1. (6Z,9Z,12Z,15Z,18Z,21Z)-Tetracosahexaenoyl-CoA => (2E,6Z,9Z,12Z,15Z,18Z,21Z)-Tetracosaheptaenoyl-CoA. (6Z,9Z,12Z,15Z,18Z,21Z)-Tetracosahexaenoyl-CoA + Oxygen <=> (2E,6Z,9Z,12Z,15Z,18Z,21Z)-Tetracosaheptaenoyl-CoA + Hydrogen peroxide (R07934, EC 1.3.3.6). Catalysed by acyl-CoA oxidase: acox1, acox3.
2. (2E,6Z,9Z,12Z,15Z,18Z,21Z)-Tetracosaheptaenoyl-CoA => (3R,6Z,9Z,12Z,15Z,18Z,21Z)-3-Hydroxytetracosahexaenoyl-CoA. (3R,6Z,9Z,12Z,15Z,18Z,21Z)-3-Hydroxytetracosahexaenoyl-CoA <=> (2E,6Z,9Z,12Z,15Z,18Z,21Z)-Tetracosaheptaenoyl-CoA + H2O (R07935, EC 4.2.1.119). Catalysed by (3R)-3-hydroxyacyl-CoA dehydrogenase / 3a,7a,12a-trihydroxy-5b-cholest-24-enoyl-CoA hydratase / enoyl-CoA hydratase 2: hsd17b4 (105014609).
3. (3R,6Z,9Z,12Z,15Z,18Z,21Z)-3-Hydroxytetracosahexaenoyl-CoA => (6Z,9Z,12Z,15Z,18Z,21Z)-3-Oxotetracosahexaenoyl-CoA. (3R,6Z,9Z,12Z,15Z,18Z,21Z)-3-Hydroxytetracosahexaenoyl-CoA + NAD+ <=> (6Z,9Z,12Z,15Z,18Z,21Z)-3-Oxotetracosahexaenoyl-CoA + NADH + H+ (R07936, EC 1.1.1.-). Catalysed by (3R)-3-hydroxyacyl-CoA dehydrogenase / 3a,7a,12a-trihydroxy-5b-cholest-24-enoyl-CoA hydratase / enoyl-CoA hydratase 2: hsd17b4.
4. (6Z,9Z,12Z,15Z,18Z,21Z)-3-Oxotetracosahexaenoyl-CoA => (4Z,7Z,10Z,13Z,16Z,19Z)-Docosahexaenoyl-CoA. (4Z,7Z,10Z,13Z,16Z,19Z)-Docosahexaenoyl-CoA + Acetyl-CoA <=> CoA + (6Z,9Z,12Z,15Z,18Z,21Z)-3-Oxotetracosahexaenoyl-CoA (R07937, EC 2.3.1.16, 2.3.1.176). Catalysed by acetyl-CoA acyltransferase 1: acaa1; sterol carrier protein 2: scp2a (105022798).
5. New starting compound: (6Z,9Z,12Z,15Z,18Z)-Tetracosapentaenoyl-CoA => (2E,6Z,9Z,12Z,15Z,18Z)-Tetracosahexaenoyl-CoA. (6Z,9Z,12Z,15Z,18Z)-Tetracosapentaenoyl-CoA + Oxygen <=> (2E,6Z,9Z,12Z,15Z,18Z)-Tetracosahexaenoyl-CoA + Hydrogen peroxide (R07950, EC 1.3.3.6). Catalysed by acyl-CoA oxidase: acox1, acox3.
6. (2E,6Z,9Z,12Z,15Z,18Z)-Tetracosahexaenoyl-CoA => (3R,6Z,9Z,12Z,15Z,18Z)-3-Hydroxytetracosapentaenoyl-CoA. (3R,6Z,9Z,12Z,15Z,18Z)-3-Hydroxytetracosapentaenoyl-CoA <=> (2E,6Z,9Z,12Z,15Z,18Z)-Tetracosahexaenoyl-CoA + H2O (R07951, EC 4.2.1.119). Catalysed by (3R)-3-hydroxyacyl-CoA dehydrogenase / 3a,7a,12a-trihydroxy-5b-cholest-24-enoyl-CoA hydratase / enoyl-CoA hydratase 2: hsd17b4.
7. (3R,6Z,9Z,12Z,15Z,18Z)-3-Hydroxytetracosapentaenoyl-CoA => (6Z,9Z,12Z,15Z,18Z)-3-Oxotetracosapentaenoyl-CoA. (3R,6Z,9Z,12Z,15Z,18Z)-3-Hydroxytetracosapentaenoyl-CoA + NAD+ <=> (6Z,9Z,12Z,15Z,18Z)-3-Oxotetracosapentaenoyl-CoA + NADH + H+ (R07952, EC 1.1.1.-). Catalysed by (3R)-3-hydroxyacyl-CoA dehydrogenase / 3a,7a,12a-trihydroxy-5b-cholest-24-enoyl-CoA hydratase / enoyl-CoA hydratase 2: hsd17b4.
8. (6Z,9Z,12Z,15Z,18Z)-3-Oxotetracosapentaenoyl-CoA => (4Z,7Z,10Z,13Z,16Z)-Docosapentaenoyl-CoA. (4Z,7Z,10Z,13Z,16Z)-Docosapentaenoyl-CoA + Acetyl-CoA <=> CoA + (6Z,9Z,12Z,15Z,18Z)-3-Oxotetracosapentaenoyl-CoA (R07953, EC 2.3.1.16, 2.3.1.176). Catalysed by acetyl-CoA acyltransferase 1: acaa1; sterol carrier protein 2: scp2a.

[Reaction sequence 5]
1. Acetyl-CoA => Malonyl-CoA. ATP + Acetyl-CoA + HCO3- <=> ADP + Orthophosphate + Malonyl-CoA (R00742, EC 6.4.1.2). Catalysed by acetyl-CoA carboxylase / biotin carboxylase 1: acaca (105010777).
2. Malonyl-CoA => Malonyl-[acyl-carrier protein]. Malonyl-CoA + Acyl-carrier protein <=> CoA + Malonyl-[acyl-carrier protein] (R01626, EC 2.3.1.39, 2.3.1.85). Catalysed by [acyl-carrier-protein] S-malonyltransferase: mcat (105020411); fatty acid synthase, animal type: fasn.
3. From the substrate of step 1: Acetyl-CoA => Acetyl-[acyl-carrier protein]. Acetyl-CoA + Acyl-carrier protein <=> CoA + Acetyl-[acyl-carrier protein] (R01624, EC 2.3.1.85). Catalysed by fatty acid synthase, animal type: fasn.
4. Acetyl-[acyl-carrier protein] + Malonyl-[acyl-carrier protein] => Acetoacetyl-[acp]. Reaction R04355 (fasn, oxsm), as in step 1 of reaction sequence 1.

[Further reactions]
  Hexadecanoic acid => Palmitoyl-CoA. ATP + Hexadecanoic acid + CoA <=> AMP + Palmitoyl-CoA + Diphosphate (R01280, EC 6.2.1.3). Catalysed by long-chain-fatty-acid---CoA ligase: acsl5 (105005855), acsl3a (105017372), acsl3b (105017721), acsl1a (105021095), acsl4a (105024410), acsl4b (105025984), 105026746, acsl6 (105028258); long-chain-fatty-acid---CoA ligase: acsbg1 (105009526), acsbg2 (105011635), 105014687.
  Hexadecanoyl-[acp] => Hexadecanoic acid. Hexadecanoyl-[acp] + H2O <=> Acyl-carrier protein + Hexadecanoic acid (R01706, EC 2.3.1.85). Catalysed by fatty acid synthase, animal type: fasn.
  Hexadecanoyl-[acp] => 3-Oxostearoyl-[acp]. Hexadecanoyl-[acp] + Malonyl-[acyl-carrier protein] <=> 3-Oxostearoyl-[acp] + Acyl-carrier protein + CO2 (R07762, EC 2.3.1.179). Catalysed by 3-oxoacyl-[acyl-carrier-protein] synthase II: oxsm.
  Palmitoyl-CoA => Hexadecanoic acid. Palmitoyl-CoA + H2O <=> CoA + Hexadecanoic acid (R01274, EC 3.1.2.22). Catalysed by palmitoyl-protein thioesterase: ppt2b (105028023).
  3-Oxostearoyl-CoA => 3-Hydroxyoctadecanoyl-CoA. 3-Oxostearoyl-CoA + NADPH + H+ <=> 3-Hydroxyoctadecanoyl-CoA + NADP+ (R07759, EC 1.1.1.330). Catalysed by 17beta-estradiol 17-dehydrogenase / very-long-chain 3-oxoacyl-CoA reductase: hsd17b12a (105006117), hsd20b2 (105023923), hsd17b12b (105025310).
  3-Hydroxyoctadecanoyl-CoA => (2E)-Octadecenoyl-CoA. 3-Hydroxyoctadecanoyl-CoA <=> (2E)-Octadecenoyl-CoA + H2O (R07760, EC 4.2.1.134). Catalysed by very-long-chain (3R)-3-hydroxyacyl-CoA dehydratase: hacd3 (105007668), hacd2 (105016954), hacd1 (105019343), 105026498, hacd4 (105029497).
  Linoleoyl-CoA => gamma-Linolenoyl-CoA. Linoleoyl-CoA + 2 Ferrocytochrome b5 + Oxygen + 2 H+ <=> gamma-Linolenoyl-CoA + 2 Ferricytochrome b5 + 2 H2O (R03814, EC 1.14.19.3). Catalysed by acyl-CoA 6-desaturase (Delta-6 desaturase): fads2 (105018065).
  (9Z,12Z,15Z)-Octadecatrienoyl-CoA => (6Z,9Z,12Z,15Z)-Octadecatetraenoyl-CoA. (9Z,12Z,15Z)-Octadecatrienoyl-CoA + 2 Ferrocytochrome b5 + Oxygen + 2 H+ <=> (6Z,9Z,12Z,15Z)-Octadecatetraenoyl-CoA + 2 Ferricytochrome b5 + 2 H2O (R07933, EC 1.14.19.3). Catalysed by acyl-CoA 6-desaturase (Delta-6 desaturase): fads2.
  Oleoyl-CoA => (6Z,9Z)-Octadecadienoyl-CoA. Oleoyl-CoA + 2 Ferrocytochrome b5 + Oxygen + 2 H+ <=> (6Z,9Z)-Octadecadienoyl-CoA + 2 Ferricytochrome b5 + 2 H2O (R12167, EC 1.14.19.3). Catalysed by acyl-CoA 6-desaturase (Delta-6 desaturase): fads2.
  L-Palmitoylcarnitine => Palmitoyl-CoA. Palmitoyl-CoA + L-Carnitine <=> CoA + L-Palmitoylcarnitine (R01923, EC 2.3.1.21). Catalysed by carnitine O-palmitoyltransferase 1, liver isoform: cpt1b (105022194), cpt1aa (105025322), cpt1ab (105026611), cpt1a2b (105028437), 105030617; carnitine O-palmitoyltransferase 2: cpt2 (105005902).
  (9Z,12Z,15Z,18Z,21Z)-Tetracosapentaenoyl-CoA => (6Z,9Z,12Z,15Z,18Z,21Z)-Tetracosahexaenoyl-CoA. (9Z,12Z,15Z,18Z,21Z)-Tetracosapentaenoyl-CoA + 2 Ferrocytochrome b5 + Oxygen + 2 H+ <=> (6Z,9Z,12Z,15Z,18Z,21Z)-Tetracosahexaenoyl-CoA + 2 Ferricytochrome b5 + 2 H2O (R11110, EC 1.14.19.3). Catalysed by acyl-CoA 6-desaturase (Delta-6 desaturase): fads2.
  (9Z,12Z,15Z,18Z)-Tetracosatetraenoyl-CoA => (6Z,9Z,12Z,15Z,18Z)-Tetracosapentaenoyl-CoA. (9Z,12Z,15Z,18Z)-Tetracosatetraenoyl-CoA + 2 Ferrocytochrome b5 + Oxygen + 2 H+ <=> (6Z,9Z,12Z,15Z,18Z)-Tetracosapentaenoyl-CoA + 2 Ferricytochrome b5 + 2 H2O (R11111, EC 1.14.19.3). Catalysed by acyl-CoA 6-desaturase (Delta-6 desaturase): fads2.
  Icosenoyl-CoA => (8Z,11Z)-Icosadienoyl-CoA. Icosenoyl-CoA + 2 Ferrocytochrome b5 + Oxygen + 2 H+ <=> (8Z,11Z)-Icosadienoyl-CoA + 2 Ferricytochrome b5 + 2 H2O (R12168, EC 1.14.19.3). Catalysed by acyl-CoA 6-desaturase (Delta-6 desaturase): fads2.
  (11Z,14Z,17Z)-Icosatrienoyl-CoA => (8Z,11Z,14Z,17Z)-Icosatetraenoyl-CoA. (11Z,14Z,17Z)-Icosatrienoyl-CoA + 2 Ferrocytochrome b5 + Oxygen + 2 H+ <=> (8Z,11Z,14Z,17Z)-Icosatetraenoyl-CoA + 2 Ferricytochrome b5 + 2 H2O (R12170, EC 1.14.19.3). Catalysed by acyl-CoA 6-desaturase (Delta-6 desaturase): fads2.
  (11Z,14Z)-Icosadienoyl-CoA => 8,11,14-Eicosatrienoyl-CoA. (11Z,14Z)-Icosadienoyl-CoA + 2 Ferrocytochrome b5 + Oxygen + 2 H+ <=> 8,11,14-Eicosatrienoyl-CoA + 2 Ferricytochrome b5 + 2 H2O (R12171, EC 1.14.19.3). Catalysed by acyl-CoA 6-desaturase (Delta-6 desaturase): fads2.
  Malonate => Malonyl-CoA. ATP + Malonate + CoA <=> AMP + Diphosphate + Malonyl-CoA (R12300, EC 6.2.1.76, 6.2.1.-). Catalysed by malonyl-CoA/methylmalonyl-CoA synthetase: acsf3 (105017127).

[Other genes on the map]
  elovl2 (105019517): elongation of very long chain fatty acids protein 2 [K10205; EC 2.3.1.199]
  elovl5 (105021354): elongation of very long chain fatty acids protein 5 [K10244; EC 2.3.1.199]
  elovl4b (105017639): elongation of very long chain fatty acids protein 4 [K10249; EC 2.3.1.199]
  elovl4a (105023511): elongation of very long chain fatty acids protein 4 [K10249; EC 2.3.1.199]
  elovl8b (106023669): elongation of very long chain fatty acids protein 4-like isoform X1 [K10249; EC 2.3.1.199]
  elovl7a (105014118): elongation of very long chain fatty acids protein 7 [K10250; EC 2.3.1.199]
  elovl7b (105021735): elongation of very long chain fatty acids protein 7 [K10250; EC 2.3.1.199]
  hsd17b8 (105005658): estradiol 17-beta-dehydrogenase 8 isoform X1 [K13370; EC 1.1.1.62, 1.1.1.239]

Name of this pathway: Fatty acid metabolism - Esox lucius (northern pike)
KEGG pathway els01212
Class: Pathway map

[Modules complete in this genome]
  beta-Oxidation, acyl-CoA synthesis (M00086)
  Fatty acid biosynthesis, initiation (M00082)
  Fatty acid biosynthesis, elongation (M00083)
  Fatty acid elongation in mitochondria (M00085)
  beta-Oxidation (M00087)
  beta-Oxidation, peroxisome, VLCFA (M00861)
  Fatty acid biosynthesis in mitochondria, animals (M00873)
